One subsystem of Bacteroides_SEED_model (zimmmermann-kogadeeva-group/GEMsembler), a genome-scale metabolic model of an organism or community that the file does not name: 13 reactions and 13 genes.
The model file names no subsystems; reactions are grouped by the subsystem or pathway that their identifiers have in BiGG, VMH, KEGG or MetaCyc, so a group may be only a fragment of its pathway.

- L-Glutamine + Chorismate ⇌ L-Glutamate + ADC in the cytosol_0. chorismate:L-glutamine aminotransferase (EC 2.6.1.85), encoded by WP_005827523.1 or WP_005827523.1 or WP_005824166.1.
- ATP + L-Glutamate + Dihydropteroate → ADP + Phosphate + H+ + Dihydrofolate in the cytosol_0. 7,8-dihydropteroate:L-glutamate ligase (ADP-forming) (EC 6.3.2.12, 6.3.2.17), encoded by WP_005831378.1 and WP_005831378.1.
- ATP + L-Glutamate + Tetrahydrofolate → ADP + Phosphate + H+ + THF-L-glutamate in the cytosol_0. Tetrahydrofolate:L-glutamate gamma-ligase (ADP-forming) (EC 6.3.2.17), encoded by WP_005831378.1 and WP_005831378.1.
- ADC → Pyruvate + H+ + ABEE in the cytosol_0. 4-amino-4-deoxychorismate pyruvate-lyase (EC 4.1.3.38), encoded by WP_005824168.1.
- ABEE + 2-Amino-4-hydroxy-6-hydroxymethyl-7-8-dihydropteridinediphosphate → PPi + H+ + Dihydropteroate in the cytosol_0. 2 amino 4 hydroxy 6 hydroxymethyl 7 8 dihydropteridine diphosphate 4 aminobenzoate 2 amino 4 hydroxydihydropteridine 6 methenyltransferase (EC 2.5.1.15), encoded by WP_005824910.1 or WP_008665722.1.
- ABEE + 6-hydroxymethyl dihydropterin ⇌ H2O + Dihydropteroate in the cytosol_0. 2 amino 4 hydroxy 6 hydroxymethyl 7 8 dihydropteridine 4 aminobenzoate 2 amino 4 hydroxydihydropteridine 6 methenyltransferase (EC 2.5.1.15), encoded by WP_005824910.1 or WP_008665722.1.
- H2O + GTP → Formamidopyrimidine nucleoside triphosphate in the cytosol_0. GTP 8 9 hydrolase (EC 3.5.4.16), encoded by WP_005829983.1.
- H2O + Formamidopyrimidine nucleoside triphosphate ⇌ Formate + H+ + 2,5-Diaminopyrimidine nucleoside triphosphate in the cytosol_0. formamidopyrimidine nucleoside triphosphate amidohydrolase (EC 3.5.4.16), encoded by WP_005829983.1.
- 2,5-Diaminopyrimidine nucleoside triphosphate ⇌ 2,5-Diamino-6-(5'-triphosphoryl-3',4'-trihydroxy-2'-oxopentyl)- amino-4-oxopyrimidine in the cytosol_0. 2 5 Diaminopyrimidine nucleoside triphosphate mutase (EC 3.5.4.16), encoded by WP_005829983.1.
- 2,5-Diamino-6-(5'-triphosphoryl-3',4'-trihydroxy-2'-oxopentyl)- amino-4-oxopyrimidine → H2O + 7,8-Dihydroneopterin 3'-triphosphate in the cytosol_0. 2 Amino 4 hydroxy 6 erythro 1 2 3 trihydroxypropyl dihydropteridine triphosphate hydrolase (EC 3.5.4.16), encoded by WP_005829983.1.
- 3 H2O + 7,8-Dihydroneopterin 3'-triphosphate → 3 Phosphate + 3 H+ + Dihydroneopterin in the cytosol_0. 2 Amino 4 hydroxy 6 erythro 1 2 3 trihydroxypropyl dihydropteridine triphosphate phosphohydrolase alkaline optimum (EC 3.1.3.1), encoded by WP_005824885.1 or WP_005830034.1 or WP_005831961.1.
- Dihydroneopterin ⇌ Glycolaldehyde + 6-hydroxymethyl dihydropterin in the cytosol_0. 2 amino 4 hydroxy 6 D erythro 1 2 3 trihydroxypropyl 7 8 dihydropteridine glycolaldehyde lyase (EC 4.1.2.25), encoded by WP_005830212.1.
- ATP + 6-hydroxymethyl dihydropterin ⇌ AMP + H+ + 2-Amino-4-hydroxy-6-hydroxymethyl-7-8-dihydropteridinediphosphate in the cytosol_0. ATP 2 amino 4 hydroxy 6 hydroxymethyl 7 8 dihydropteridine 6 pyrophosphotransferase (EC 2.7.6.3), encoded by WP_005829072.1 or WP_005825297.1.

Genes: WP_005824910.1, WP_008665722.1, WP_005830212.1, WP_005829983.1, WP_005829072.1, WP_005825297.1, WP_005824885.1, WP_005830034.1, WP_005831961.1, WP_005824168.1, WP_005827523.1, WP_005824166.1, WP_005831378.1

Subsystem: Folate biosynthesis